A KEGG organism pathway
Organism: Chlamydia muridarum Nigg CM972 (Prokaryotes > Bacteria > Chlamydiota > Chlamydia)
The steps and any description are KEGG's general ones. This genome's genes are matched to them by orthology.

[Interactions and regulation (reference wiring, genes placed by orthology)]
  beta-Lactam antibiotics inhibits Y015_02860 [ftsI].
  beta-Lactam antibiotics indirectly activates Y015_02465 [oppA] group (Y015_02465 [oppA], Y015_02470 [oppB], Y015_02475 [oppC], Y015_02485 [oppD], Y015_02480 [oppF]).

[Genes]
  Y015_02465: peptide ABC transporter substrate-binding protein [K15580]
  Y015_02470: peptide permease [K15581]
  Y015_02475: peptide permease [K15582]
  Y015_02485: peptide ABC transporter ATP-binding protein [K15583]
  Y015_02480: peptide ABC transporter ATP-binding protein [K10823]
  Y015_02860: penicillin-binding protein [K03587; EC 3.4.16.4]

Name of this pathway: beta-Lactam resistance - Chlamydia muridarum Nigg CM972
KEGG pathway cmur01501
Class: Human Diseases > Drug resistance: antimicrobial
